OptFlux repository model iSS884: tRNA Processing
Organism: an organism that the file does not name
1 reaction and 4 genes.

1. tRNA-uridine uracilmutase
   tRNA ⇌ tRNAP  (mitochondria)
   Genes: ((PICST_33477 or PICST_61490) or PICST_83606) or PICST_65944